AGORA2 Helicobacter pylori R036d: Nucleotide interconversion
Organism: Helicobacter pylori R036d
51 reactions and 30 genes.
Reactions are grouped by the subsystem they have in other AGORA2 strains.

reaction | equation | compartment | EC | gene rule | PMID
2,3-Cyclic UMP 3-nucleotidohydrolase | 2,3-cyclic UMP(1-) + H2O => 3-UMP(2-) + H+ | cytoplasm | 3.1.4.16 | OUI_RS02960 or WP_001228578.1 | -
2,3-Cyclic CMP 3-nucleotidohydrolase | 2,3-Cyclic CMP + H2O => 3-cmp + H+ | cytoplasm | 3.1.4.16 | WP_001228578.1 or OUI_RS02960 | -
2,3-Cyclic AMP 3-nucleotidohydrolase | 2,3-Cyclic AMP + H2O => 3-AMP(2-) + H+ | cytoplasm | 3.1.4.16 | WP_001228578.1 or OUI_RS02960 | -
2,3-Cyclic GMP 3-nucleotidohydrolase | 2,3-Cyclic GMP + H2O => 3-GMP + H+ | cytoplasm | 3.1.4.16 | OUI_RS02960 or WP_001228578.1 | -
Adenylate Kinase | AMP + ATP <=> 2 ADP | cytoplasm | 2.7.4.3 | 1145113.3.703_17.peg | -
adenylate kinase (Inorganic triphosphate) | AMP + triphosphate(5-) <=> ADP + Diphosphate | cytoplasm | 2.7.4.3 | OUI_RS05845 or WP_000811261.1 | -
Adentylate Kinase (GTP) | AMP + GTP <=> ADP + GDP | cytoplasm | 2.7.4.10, 2.7.4.4 | 1145113.3.703_17.peg | -
Adenosine Kinase | Adenosine + ATP => ADP + AMP + H+ | cytoplasm | 2.7.1.20, 2.7.1.74 | WP_000243285.1 or OUI_RS06945 | -
3, 5-Bisphosphate Nucleotidase | H2O + adenosine 3,5-bismonophosphate(4-) => AMP + phosphate | cytoplasm | 3.1.3.7, 3.1.3.97 | - | -
Cytidylate Kinase (CMP) | ATP + CMP <=> ADP + CDP | cytoplasm | 2.7.4.14, 2.7.4.25 | - | -
adenylate kinase (CTP) | AMP + CTP <=> ADP + CDP | cytoplasm | - | 1145113.3.703_17.peg | -
Nucleoside-Diphosphate Kinase (ATP:CDP) | ATP + CDP <=> ADP + CTP | cytoplasm | 2.7.4.6 | OUI_RS03410 or WP_000813744.1 | -
dCTP deaminase | CTP + H2O + H+ => Ammonium + UTP | cytoplasm | 3.5.4.13 | OUI_RS04715 or WP_000523117.1 | -
CTP Synthase (NH3) | ATP + Ammonium + UTP => ADP + CTP + 2 H+ + phosphate | cytoplasm | 6.3.4.2 | OUI_RS04115 | -
Nucleoside-Diphosphate Kinase (ATP:UDP) | ATP + UDP <=> ADP + UTP | cytoplasm | 2.7.4.6 | 1145113.3.198_16.peg | -
Uridine triphosphate:AMP phosphotransferase | AMP + UTP <=> ADP + UDP | cytoplasm | 2.7.4.10 | 1145113.3.703_17.peg | -
Ribonucleoside-Diphosphate Reductase (CDP) | CDP + Reduced thioredoxin => dCDP + H2O + Oxidized thioredoxin | cytoplasm | 1.17.4.1 | OUI_RS04755 or OUI_RS06145 | -
adenylate kinase (dCTP) | AMP + dCTP <=> ADP + dCDP | cytoplasm | - | 1145113.3.703_17.peg | -
Nucleoside-Diphosphate Kinase (ATP:dCDP) | ATP + dCDP <=> ADP + dCTP | cytoplasm | 2.7.4.6 | OUI_RS03410 or WP_000813744.1 | -
dCTP deaminase | dCTP + H2O + H+ => dUTP + Ammonium | cytoplasm | 3.5.4.13 | WP_000523117.1 or OUI_RS04715 | -
adenylate kinase (dUTP) | AMP + dUTP <=> ADP + dUDP | cytoplasm | - | 1145113.3.703_17.peg | -
Nucleoside-Diphosphate Kinase (ATP:dUDP) | ATP + dUDP <=> ADP + dUTP | cytoplasm | 2.7.4.6 | OUI_RS03410 or WP_000813744.1 | -
ATP:dUMP Phosphotransferase | ATP + dUMP <=> ADP + dUDP | cytoplasm | 3.2.1.18 | gmk [WP_000551231.1] or OUI_RS04010 or WP_000289721.1 | -
Deoxyguanylate Kinase (dGMP:ATP) | ATP + dGMP <=> ADP + dGDP | cytoplasm | 2.7.4.12, 2.7.4.13, 2.7.4.8 | OUI_RS04010 or gmk [WP_000551231.1] or gmk [WP_000551231.1] or OUI_RS04010 | -
adenylate kinase (dGTP) | AMP + dGTP <=> ADP + dGDP | cytoplasm | - | 1145113.3.703_17.peg | -
Nucleoside-Diphosphate Kinase (ATP:dGDP) | ATP + dGDP <=> ADP + dGTP | cytoplasm | 2.7.4.6 | OUI_RS03410 or WP_000813744.1 | -
DTMP Kinase | ATP + dTMP => ADP + dTDP | cytoplasm | 2.7.4.12, 2.7.4.13, 2.7.4.9 | OUI_RS09980 or WP_000289721.1 | -
adenylate kinase (dTTP) | AMP + dTTP <=> ADP + dTDP | cytoplasm | - | 1145113.3.703_17.peg | -
Nucleoside-Diphosphate Kinase (ATP:dTDP) | ATP + dTDP <=> ADP + dTTP | cytoplasm | 2.7.4.6 | OUI_RS03410 or WP_000813744.1 | -
Deoxyuridine Phosphorylase | Deoxyuridine + phosphate <=> 2-Deoxy-D-ribose 1-phosphate + uracil | cytoplasm | 2.4.2.1, 2.4.2.2, 2.4.2.3, 2.4.2.4 | OUI_RS08160 or WP_000187715.1 or WP_000725484.1 or WP_000923023.1 | -
Nucleoside-Diphosphate Kinase (ATP:GDP) | ATP + GDP <=> ADP + GTP | cytoplasm | 2.7.4.6 | OUI_RS03410 or WP_000813744.1 | -
Nucleoside-Diphosphate Kinase (ATP:DIDP) | ATP + dIDP <=> ADP + dITP(4-) | cytoplasm | 2.7.4.6 | WP_000813744.1 | -
Nucleoside-Diphosphate Kinase (ATP:IDP) | ATP + IDP(3-) <=> ADP + ITP(3-) | cytoplasm | 2.7.4.6 | OUI_RS03410 or WP_000813744.1 | -
ATP:nucleoside-phosphate phosphotransferase | ATP + Nucleoside phosphate <=> ADP + Nucleoside diphosphate | cytoplasm | - | OUI_RS04010 or gmk [WP_000551231.1] | -
guanosine-3,5-bis(diphosphate) 3-diphosphatase | H2O + Guanosine 3,5-bis(diphosphate) => GDP + Diphosphate | cytoplasm | 3.1.7.2 | OUI_RS06665 | -
Purine-Nucleoside Phosphorylase (Adenosine) | Adenosine + phosphate <=> Adenine + alpha-D-Ribose 1-phosphate | cytoplasm | 2.4.2.1 | OUI_RS08160 or WP_000923023.1 or WP_000725484.1 or WP_000187715.1 | -
Purine-Nucleoside Phosphorylase (Xanthosine) | phosphate + xanthosine <=> alpha-D-Ribose 1-phosphate + Xanthine | cytoplasm | 2.4.2.-, 2.4.2.1 | OUI_RS08160 or WP_000725484.1 or WP_000187715.1 or WP_000923023.1 | -
Ribonucleoside-Diphosphate Reductase (ADP) | ADP + Reduced thioredoxin => dADP + H2O + Oxidized thioredoxin | cytoplasm | 1.17.4.1 | OUI_RS04755 or OUI_RS06145 | -
adenylate kinase (dATP) | AMP + dATP <=> ADP + dADP | cytoplasm | - | 1145113.3.703_17.peg | -
guanylate kinase (GMPdATP) | dATP + GMP <=> dADP + GDP | cytoplasm | 2.7.4.8 | OUI_RS04010 or gmk [WP_000551231.1] | -
Nucleoside-Diphosphate Kinase (ATP:dADP) | ATP + dADP <=> ADP + dATP | cytoplasm | 2.7.4.6 | OUI_RS03410 or WP_000813744.1 | -
ATP:AMP Phosphotransferase Ec:2.7.4.11 | ATP + dAMP(2-) <=> ADP + dADP | cytoplasm | 2.7.4.11 | WP_000811261.1 or OUI_RS05845 | -
Ribonucleoside-Diphosphate Reductase (GDP) | GDP + Reduced thioredoxin => dGDP + H2O + Oxidized thioredoxin | cytoplasm | 1.17.4.1 | OUI_RS04755 or OUI_RS06145 | -
Ribonucleoside-Diphosphate Reductase (UDP) | Reduced thioredoxin + UDP => dUDP + H2O + Oxidized thioredoxin | cytoplasm | 1.17.4.1 | OUI_RS04755 or OUI_RS06145 | -
Sulfate Adenylyltransferase | ATP + H+ + sulfate => 5-adenylyl sulfate(2-) + Diphosphate | cytoplasm | 2.7.7.4 | 1145113.3.925_11.peg | -
UMP Kinase | ATP + UMP <=> ADP + UDP | cytoplasm | 2.7.4.14, 2.7.4.22, 2.7.4.4 | WP_000811261.1 or OUI_RS05845 or OUI_RS04010 or gmk [WP_000551231.1] | -
Adenylosuccinate Synthase | L-aspartate + GTP + IMP => N6-(1,2-Dicarboxyethyl)-AMP + GDP + 2 H+ + phosphate | cytoplasm | 6.3.4.4 | 1145113.3.256.peg | -
Guanylate Kinase (GMP:ATP) | ATP + GMP <=> ADP + GDP | cytoplasm | 2.7.4.8 | OUI_RS04010 or gmk [WP_000551231.1] or gmk [WP_000551231.1] or OUI_RS04010 | -
GMP Reductase | GMP + 2 H+ + NADPH => IMP + NADP+ + Ammonium | cytoplasm | 1.7.1.7 | 1145113.3.1003.peg or 1145113.3.1004.peg | -
IMP Dehydrogenase | H2O + IMP + NAD+ => H+ + NADH + Xanthosine 5-phosphate | cytoplasm | 1.1.1.205 | 1145113.3.547_21.peg | -
GMP Synthase | ATP + L-glutamine + H2O + Xanthosine 5-phosphate => AMP + L-glutamate + GMP + 2 H+ + Diphosphate | cytoplasm | 6.3.5.2 | 1145113.3.942_17.peg | -